Transport, Outer Membrane Porin in an organism or community that the file does not name (part 2 of 2)
Subsystem of iEco1288_CFTO73 (laurashub/BMI206IndividualProject), a genome-scale metabolic model of an organism or community that the file does not name. It holds 247 reactions and 5 genes.

123. Glycine betaine transport via diffusion (extracellular to periplasm)
   Glycine betaine [extracellular] ⇌ Glycine betaine [periplasm]
   Genes: (c0388) or (c1071) or (c1822) or (c2758)

124. Glycerol-2-phosphate transport via diffusion (extracellular to periplasm)
   Glycerol 2-phosphate [extracellular] ⇌ Glycerol 2-phosphate [periplasm]
   Genes: (c0388) or (c1071) or (c1822) or (c2758)

125. Glycerol-3-phosphate transport via diffusion (extracellular to periplasm)
   Glycerol 3-phosphate [extracellular] ⇌ Glycerol 3-phosphate [periplasm]
   Genes: (c0388) or (c1071) or (c1822) or (c2758)

126. D-glycerate transport via diffusion (extracellular to periplasm)
   (R)-Glycerate [extracellular] ⇌ (R)-Glycerate [periplasm]
   Genes: (c0388) or (c1071) or (c1822) or (c2758)

127. glycolate transport via diffusion (extracellular to periplasm)
   Glycolate [extracellular] ⇌ Glycolate [periplasm]
   Genes: (c0388) or (c1071) or (c1822) or (c2758)

128. glycerol transport via diffusion (extracellular to periplasm)
   Glycerol [extracellular] ⇌ Glycerol [periplasm]
   Genes: (c0388) or (c1071) or (c1822) or (c2758)

129. Glycine transport via diffusion (extracellular to periplasm)
   Glycine [extracellular] ⇌ Glycine [periplasm]
   Genes: (c0388) or (c1071) or (c1822) or (c2758)

130. GMP transport via diffusion (extracellular to periplasm)
   GMP [extracellular] ⇌ GMP [periplasm]
   Genes: (c0388) or (c1071) or (c1822) or (c2758)

131. guanosine transport via diffusion (extracellular to periplasm)
   Guanosine [extracellular] ⇌ Guanosine [periplasm]
   Genes: (c0388) or (c1071) or (c1822) or (c2758)

132. glutathione (ox) transport via diffusion (extracellular to periplasm)
   Oxidized glutathione [extracellular] ⇌ Oxidized glutathione [periplasm]
   Genes: (c0388) or (c1071) or (c1822) or (c2758)

133. glutathione transport via diffusion (extracellular to periplasm)
   Reduced glutathione [extracellular] ⇌ Reduced glutathione [periplasm]
   Genes: (c0388) or (c1071) or (c1822) or (c2758)

134. GTP transport via diffusion (extracellular to periplasm)
   GTP [extracellular] ⇌ GTP [periplasm]
   Genes: (c0388) or (c1071) or (c1822) or (c2758)

135. hydrogen peroxide transport via diffusion (external)
   Hydrogen peroxide [extracellular] ⇌ Hydrogen peroxide [periplasm]
   Genes: (c0388) or (c1071) or (c1822) or (c2758)

136. h2s transport via diffusion (extracellular to periplasm)
   Hydrogen sulfide [extracellular] ⇌ Hydrogen sulfide [periplasm]
   Genes: (c0388) or (c1071) or (c1822) or (c2758)

137. hydrogen transport via diffusion (extracellular to periplasm)
   H2 [extracellular] ⇌ H2 [periplasm]
   Genes: (c0388) or (c1071) or (c1822) or (c2758)

138. 3-hydroxycinnamic acid transport via diffusion (extracellular to periplasm)
   3-hydroxycinnamic acid [extracellular] ⇌ 3-hydroxycinnamic acid [periplasm]
   Genes: (c0388) or (c1071) or (c1822) or (c2758)

139. mercury (Hg+2) transport via diffusion (extracellular to periplasm)
   Hg2+ [extracellular] ⇌ Hg2+ [periplasm]
   Genes: (c0388) or (c1071) or (c1822) or (c2758)

140. L-histidine transport via diffusion (extracellular to periplasm)
   L-Histidine [extracellular] ⇌ L-Histidine [periplasm]
   Genes: (c0388) or (c1071) or (c1822) or (c2758)

141. L-homoserine transport via diffusion (extracellular to periplasm)
   L-Homoserine [extracellular] ⇌ L-Homoserine [periplasm]
   Genes: (c0388) or (c1071) or (c1822) or (c2758)

142. 3-(3-hydroxyphenyl)propionate transport via diffusion (extracellular to periplasm)
   3-(3-hydroxy-phenyl)propionate [extracellular] ⇌ 3-(3-hydroxy-phenyl)propionate [periplasm]
   Genes: (c0388) or (c1071) or (c1822) or (c2758)

143. proton transport via diffusion (extracellular to periplasm)
   H+ [extracellular] ⇌ H+ [periplasm]
   Genes: (c1071) or (c1822) or (c2758) or (c0388)

144. Hexanoate transport via diffusion (extracellular to periplasm)
   Hexanoate (n-C6:0) [extracellular] ⇌ Hexanoate (n-C6:0) [periplasm]
   Genes: (c0388) or (c1071) or (c1822) or (c2758)

145. Hypoxanthine transport via diffusion (extracellular to periplasm)
   Hypoxanthine [extracellular] ⇌ Hypoxanthine [periplasm]
   Genes: (c0388) or (c1071) or (c1822) or (c2758)

146. L-idonate transport via diffusion (extracellular to periplasm)
   L-Idonate [extracellular] ⇌ L-Idonate [periplasm]
   Genes: (c0388) or (c1071) or (c1822) or (c2758)

147. L-isoleucine transport via diffusion (extracellular to periplasm)
   L-Isoleucine [extracellular] ⇌ L-Isoleucine [periplasm]
   Genes: (c0388) or (c1071) or (c1822) or (c2758)

148. IMP transport via diffusion (extracellular to periplasm)
   IMP [extracellular] ⇌ IMP [periplasm]
   Genes: (c0388) or (c1071) or (c1822) or (c2758)

149. Indole transport via diffusion (extracellular to periplasm)
   Indole [extracellular] ⇌ Indole [periplasm]
   Genes: (c0388) or (c1071) or (c1822) or (c2758)

150. inositol transport via diffusion (extracellular to periplasm)
   myo-Inositol [extracellular] ⇌ myo-Inositol [periplasm]
   Genes: (c0388) or (c1071) or (c1822) or (c2758)

151. isethionate transport via diffusion (extracellular to periplasm)
   Isethionic acid [extracellular] ⇌ Isethionic acid [periplasm]
   Genes: (c0388) or (c1071) or (c1822) or (c2758)

152. potassium transport via diffusion (extracellular to periplasm)
   potassium [extracellular] ⇌ potassium [periplasm]
   Genes: (c0388) or (c1071) or (c1822) or (c2758)

153. Lactose transport via diffusion (extracellular to periplasm)
   Lactose [extracellular] ⇌ Lactose [periplasm]
   Genes: (c0388) or (c1071) or (c1822) or (c2758)

154. L-leucine transport via diffusion (extracellular to periplasm)
   L-Leucine [extracellular] ⇌ L-Leucine [periplasm]
   Genes: (c0388) or (c1071) or (c1822) or (c2758)

155. L-lysine transport via diffusion (extracellular to periplasm)
   L-Lysine [extracellular] ⇌ L-Lysine [periplasm]
   Genes: (c0388) or (c1071) or (c1822) or (c2758)

156. L-Lyxose transport via diffusion (extracellular to periplasm)
   L-Lyxose [extracellular] ⇌ L-Lyxose [periplasm]
   Genes: (c0388) or (c1071) or (c1822) or (c2758)

157. L-lactate transport via diffusion (extracellular to periplasm)
   L-Lactate [extracellular] ⇌ L-Lactate [periplasm]
   Genes: NONE

158. D-Malate transport via diffusion (extracellular to periplasm)
   D-Malate [extracellular] ⇌ D-Malate [periplasm]
   Genes: (c1822) or (c1071) or (c2758) or (c0388)

159. Malate transport via diffusion (extracellular to periplasm)
   L-Malate [extracellular] ⇌ L-Malate [periplasm]
   Genes: (c0388) or (c1071) or (c1822) or (c2758)

160. Mannose 6-phosphate transport via diffusion (extracellular to periplasm)
   D-Mannose 6-phosphate [extracellular] ⇌ D-Mannose 6-phosphate [periplasm]
   Genes: (c0388) or (c1071) or (c1822) or (c2758)

161. 2-O-alpha-mannosyl-D-glycerate transport via diffusion (extracellular to periplasm)
   2(alpha-D-Mannosyl)-D-glycerate [extracellular] ⇌ 2(alpha-D-Mannosyl)-D-glycerate [periplasm]
   Genes: (c0388) or (c1071) or (c1822) or (c2758)

162. D-mannose transport via diffusion (extracellular to periplasm)
   D-Mannose [extracellular] ⇌ D-Mannose [periplasm]
   Genes: (c0388) or (c1071) or (c1822) or (c2758)

163. melibiose transport via diffusion (extracellular to periplasm)
   Melibiose [extracellular] ⇌ Melibiose [periplasm]
   Genes: (c0388) or (c1071) or (c1822) or (c2758)

164. D-methionine transport via diffusion (extracellular to periplasm)
   D-Methionine [extracellular] ⇌ D-Methionine [periplasm]
   Genes: (c0388) or (c1071) or (c1822) or (c2758)

165. L-methionine S-oxide diffusion (extracellular)
   L-Methionine Sulfoxide [extracellular] ⇌ L-Methionine Sulfoxide [periplasm]
   Genes: (c0388) or (c1071) or (c1822) or (c2758)

166. L-methionine R-oxide diffusion (extracellular)
   L-methionine-R-sulfoxide [extracellular] ⇌ L-methionine-R-sulfoxide [periplasm]
   Genes: (c0388) or (c1071) or (c1822) or (c2758)

167. L-methionine transport via diffusion (extracellular to periplasm)
   L-Methionine [extracellular] ⇌ L-Methionine [periplasm]
   Genes: (c0388) or (c1071) or (c1822) or (c2758)

168. magnesium (Mg+2) transport via diffusion (extracellular to periplasm)
   magnesium [extracellular] ⇌ magnesium [periplasm]
   Genes: (c0388) or (c1071) or (c1822) or (c2758)

169. S-methyl-L-methionine transport via diffusion (extracellular to periplasm)
   S-Methyl-L-methionine [extracellular] ⇌ S-Methyl-L-methionine [periplasm]
   Genes: (c0388) or (c1071) or (c1822) or (c2758)

170. mannitol transport via diffusion (extracellular to periplasm)
   D-Mannitol [extracellular] ⇌ D-Mannitol [periplasm]
   Genes: (c0388) or (c1071) or (c1822) or (c2758)

171. Manganese (Mn+2) transport via diffusion (extracellular to periplasm)
   Mn2+ [extracellular] ⇌ Mn2+ [periplasm]
   Genes: (c0388) or (c1071) or (c1822) or (c2758)

172. molybdate transport via diffusion (extracellular to periplasm)
   Molybdate [extracellular] ⇌ Molybdate [periplasm]
   Genes: (c0388) or (c1071) or (c1822) or (c2758)

173. methanesulfonate transport via diffusion (extracellular to periplasm)
   methanesulfonate [extracellular] ⇌ methanesulfonate [periplasm]
   Genes: (c0388) or (c1071) or (c1822) or (c2758)

174. nitrious oxide transport via diffusion (extracellular to periplasm)
   Nitrous oxide [extracellular] ⇌ Nitrous oxide [periplasm]
   Genes: (c0388) or (c1071) or (c1822) or (c2758)

175. Nicotinic acid transport via diffusion (extracellular to periplasm)
   Nicotinate [extracellular] ⇌ Nicotinate [periplasm]
   Genes: (c0388) or (c1071) or (c1822) or (c2758)

176. sodium transport via diffusion (extracellular to periplasm)
   Sodium [extracellular] ⇌ Sodium [periplasm]
   Genes: (c0388) or (c1071) or (c1822) or (c2758)

177. ammonia transport via diffusion (extracellular to periplasm)
   Ammonium [extracellular] ⇌ Ammonium [periplasm]
   Genes: (c0388) or (c1071) or (c1822) or (c2758)

178. nickel transport via diffusion (extracellular to periplasm)
   nickel [extracellular] ⇌ nickel [periplasm]
   Genes: (c0388) or (c1071) or (c1822) or (c2758)

179. NMN transport via diffusion (extracellular to periplasm)
   NMN [extracellular] ⇌ NMN [periplasm]
   Genes: (c0388) or (c1071) or (c1822) or (c2758)

180. nitrite transport via diffusion (extracellular to periplasm)
   Nitrite [extracellular] ⇌ Nitrite [periplasm]
   Genes: (c0388) or (c1071) or (c1822) or (c2758)

181. nitrate transport via diffusion (extracellular to periplasm)
   Nitrate [extracellular] ⇌ Nitrate [periplasm]
   Genes: (c0388) or (c1071) or (c2758) or (c1822)

182. nitric oxide transport via diffusion (extracellular to periplasm)
   Nitric oxide [extracellular] ⇌ Nitric oxide [periplasm]
   Genes: (c0388) or (c1071) or (c1822) or (c2758)

183. superoxide anion transport via diffusion (extracellular to periplasm)
   Superoxide anion [extracellular] ⇌ Superoxide anion [periplasm]
   Genes: (c0388) or (c1071) or (c1822) or (c2758)

184. oxygen transport via diffusion (extracellular to periplasm)
   O2 [extracellular] ⇌ O2 [periplasm]
   Genes: (c0388) or (c1071) or (c1822) or (c2758)

185. Octanoate transport via diffusion (extracellular to periplasm)
   octanoate (n-C8:0) [extracellular] ⇌ octanoate (n-C8:0) [periplasm]
   Genes: (c0388) or (c1071) or (c1822) or (c2758)

186. ornithine transport via diffusion (extracellular to periplasm)
   Ornithine [extracellular] ⇌ Ornithine [periplasm]
   Genes: (c0388) or (c1071) or (c1822) or (c2758)

187. Orotate transport via diffusion (extracellular to periplasm)
   Orotate [extracellular] ⇌ Orotate [periplasm]
   Genes: (c1822) or (c1071) or (c0388) or (c2758)

188. phenethylacetaldehyde transport via diffusion (extracellular to periplasm)
   Phenylacetaldehyde [extracellular] ⇌ Phenylacetaldehyde [periplasm]
   Genes: (c0388) or (c1071) or (c1822) or (c2758)

189. phenethylamine transport via diffusion (extracellular to periplasm)
   Phenethylamine [extracellular] ⇌ Phenethylamine [periplasm]
   Genes: (c0388) or (c1071) or (c1822) or (c2758)

190. L-phenylalanine transport via diffusion (extracellular to periplasm)
   L-Phenylalanine [extracellular] ⇌ L-Phenylalanine [periplasm]
   Genes: (c0388) or (c1071) or (c1822) or (c2758)

191. phosphate transport via diffusion (extracellular to periplasm)
   Phosphate [extracellular] ⇌ Phosphate [periplasm]
   Genes: (c0388) or (c1071) or (c1822) or (c2758)

192. Pantothenate transport via diffusion (extracellular to periplasm)
   (R)-Pantothenate [extracellular] ⇌ (R)-Pantothenate [periplasm]
   Genes: (c0388) or (c1071) or (c1822) or (c2758)

193. propanal transport via diffusion (extracellular to periplasm)
   Propanal [extracellular] ⇌ Propanal [periplasm]
   Genes: (c0388) or (c1071) or (c1822) or (c2758)

194. propionate transport via diffusion
   Propionate (n-C3:0) [extracellular] ⇌ Propionate (n-C3:0) [periplasm]
   Genes: (c1822) or (c1071) or (c2758) or (c0388)

195. 3-phenylpropionate transport via diffusion (extracellular to periplasm)
   Phenylpropanoate [extracellular] ⇌ Phenylpropanoate [periplasm]
   Genes: (c0388) or (c1071) or (c1822) or (c2758)

196. Phosphonate transport via diffusion (extracellular to periplasm)
   Phosphonate [extracellular] ⇌ Phosphonate [periplasm]
   Genes: (c0388) or (c1071) or (c1822) or (c2758)

197. L-Prolinylglycine transport via diffusion (extracellular to periplasm)
   L-Prolinylglycine [extracellular] ⇌ L-Prolinylglycine [periplasm]
   Genes: (c0388) or (c1071) or (c1822) or (c2758)

198. L-proline transport via diffusion (extracellular to periplasm)
   L-Proline [extracellular] ⇌ L-Proline [periplasm]
   Genes: (c0388) or (c1071) or (c1822) or (c2758)

199. psicoselysine transporter via diffusion (extracellular)
   psicoselysine [extracellular] ⇌ psicoselysine [periplasm]
   Genes: (c1071) or (c2758) or (c1822) or (c0388)

200. phospho-L-serine transport via diffusion (extracellular to periplasm)
   O-Phospho-L-serine [extracellular] ⇌ O-Phospho-L-serine [periplasm]
   Genes: (c0388) or (c1071) or (c1822) or (c2758)

201. putrescine transport via diffusion (extracellular to periplasm)
   Putrescine [extracellular] ⇌ Putrescine [periplasm]
   Genes: (c0388) or (c1071) or (c1822) or (c2758)

202. pyruvate transport via diffusion (extracellular to periplasm)
   Pyruvate [extracellular] ⇌ Pyruvate [periplasm]
   Genes: (c0388) or (c1071) or (c1822) or (c2758)

203. Ribose 5-phosphate transport via diffusion (extracellular to periplasm)
   alpha-D-Ribose 5-phosphate [extracellular] ⇌ alpha-D-Ribose 5-phosphate [periplasm]
   Genes: (c0388) or (c1071) or (c1822) or (c2758)

204. ribose transport via diffusion (extracellular to periplasm)
   D-Ribose [extracellular] ⇌ D-Ribose [periplasm]
   Genes: (c0388) or (c1071) or (c1822) or (c2758)

205. L-rhamnose transport via diffusion (extracellular to periplasm)
   L-Rhamnose [extracellular] ⇌ L-Rhamnose [periplasm]
   Genes: (c0388) or (c1071) or (c1822) or (c2758)

206. D-sorbitol transport via diffusion (extracellular to periplasm)
   D-Sorbitol [extracellular] ⇌ D-Sorbitol [periplasm]
   Genes: (c0388) or (c1071) or (c1822) or (c2758)

207. L-serine transport via diffusion (extracellular to periplasm)
   L-Serine [extracellular] ⇌ L-Serine [periplasm]
   Genes: (c0388) or (c1071) or (c1822) or (c2758)

208. shikimate transport via diffusion (extracellular to periplasm)
   Shikimate [extracellular] ⇌ Shikimate [periplasm]
   Genes: (c0388) or (c1071) or (c1822) or (c2758)

209. SO2 transport via diffusion (extracellular to periplasm)
   sulfur dioxide [extracellular] ⇌ sulfur dioxide [periplasm]
   Genes: (c0388) or (c1071) or (c1822) or (c2758)

210. sulfite transport via diffusion (extracellular to periplasm)
   Sulfite [extracellular] ⇌ Sulfite [periplasm]
   Genes: (c1822) or (c2758) or (c0388) or (c1071)

211. sulfate transport via diffusion (extracellular to periplasm)
   Sulfate [extracellular] ⇌ Sulfate [periplasm]
   Genes: (c0388) or (c1071) or (c1822) or (c2758)

212. spermidine transport via diffusion (extracellular to periplasm)
   Spermidine [extracellular] ⇌ Spermidine [periplasm]
   Genes: (c0388) or (c1071) or (c1822) or (c2758)

213. succinate transport via diffusion (extracellular to periplasm)
   Succinate [extracellular] ⇌ Succinate [periplasm]
   Genes: (c0388) or (c1071) or (c1822) or (c2758)

214. sucrose transport transport via diffusion (extracellular to periplasm)
   Sucrose [extracellular] ⇌ Sucrose [periplasm]
   Genes: (c0388) or (c1071) or (c1822) or (c2758)

215. sulfoaceate transport via diffusion (extracellular to periplasm)
   sulfoacetate [extracellular] ⇌ sulfoacetate [periplasm]
   Genes: (c0388) or (c1071) or (c1822) or (c2758)

216. Tartrate transport via diffusion (extracellular to periplasm)
   L-tartrate [extracellular] ⇌ L-tartrate [periplasm]
   Genes: (c0388) or (c1071) or (c1822) or (c2758)

217. taurine transport via diffusion (extracellular to periplasm)
   Taurine [extracellular] ⇌ Taurine [periplasm]
   Genes: (c0388) or (c1071) or (c1822) or (c2758)

218. Thiocyanate transport via diffusion (extracellular to periplasm)
   Thiocyanate [extracellular] ⇌ Thiocyanate [periplasm]
   Genes: (c0388) or (c1071) or (c1822) or (c2758)

219. thymidine transport via diffusion (extracellular to periplasm)
   Thymidine [extracellular] ⇌ Thymidine [periplasm]
   Genes: (c0388) or (c1071) or (c1822) or (c2758)

220. Thiamine transport via diffusion (extracellular to periplasm)
   Thiamin [extracellular] ⇌ Thiamin [periplasm]
   Genes: (c0388) or (c1071) or (c1822) or (c2758)

221. phospho-L-threonine transport via diffusion (extracellular to periplasm)
   L-Threonine O-3-phosphate [extracellular] ⇌ L-Threonine O-3-phosphate [periplasm]
   Genes: (c0388) or (c1071) or (c1822) or (c2758)

222. L-threonine transport via diffusion (extracellular to periplasm)
   L-Threonine [extracellular] ⇌ L-Threonine [periplasm]
   Genes: (c0388) or (c1071) or (c1822) or (c2758)

223. thymine transport via diffusion (extracellular to periplasm)
   Thymine [extracellular] ⇌ Thymine [periplasm]
   Genes: (c1822) or (c2758) or (c0388) or (c1071)

224. Trimethylamine N-oxide transport via diffusion (extracellular to periplasm)
   Trimethylamine N-oxide [extracellular] ⇌ Trimethylamine N-oxide [periplasm]
   Genes: (c0388) or (c1071) or (c1822) or (c2758)

225. Trimethylamine transport via diffusion (extracellular to periplasm)
   trimethylamine [extracellular] ⇌ trimethylamine [periplasm]
   Genes: (c0388) or (c1071) or (c1822) or (c2758)

226. trehalose transport via diffusion (extracellular to periplasm)
   Trehalose [extracellular] ⇌ Trehalose [periplasm]
   Genes: (c0388) or (c1071) or (c1822) or (c2758)

227. L-tryptophan transport via diffusion (extracellular to periplasm)
   L-Tryptophan [extracellular] ⇌ L-Tryptophan [periplasm]
   Genes: (c0388) or (c1071) or (c1822) or (c2758)

228. thiosulfate transport via diffusion (extracellular to periplasm)
   Thiosulfate [extracellular] ⇌ Thiosulfate [periplasm]
   Genes: (c0388) or (c1071) or (c1822) or (c2758)

229. tungstate transport via diffusion (extracellular to periplasm)
   tungstate [extracellular] ⇌ tungstate [periplasm]
   Genes: (c1071) or (c2758) or (c1822) or (c0388)

230. tyramine transport via diffusion (extracellular to periplasm)
   Tyramine [extracellular] ⇌ Tyramine [periplasm]
   Genes: (c0388) or (c1071) or (c1822) or (c2758)

231. phopho-L-tyrosine transport via diffusion (extracellular to periplasm)
   Phosphotyrosine [extracellular] ⇌ Phosphotyrosine [periplasm]
   Genes: (c0388) or (c1071) or (c1822) or (c2758)

232. L-tyrosine transport via diffusion (extracellular to periplasm)
   L-Tyrosine [extracellular] ⇌ L-Tyrosine [periplasm]
   Genes: (c0388) or (c1071) or (c1822) or (c2758)

233. UDP-N-acetyl-D-glucosamine transport via diffusion (extracellular to periplasm)
   UDP-N-acetyl-D-glucosamine [extracellular] ⇌ UDP-N-acetyl-D-glucosamine [periplasm]
   Genes: (c0388) or (c1071) or (c1822) or (c2758)

234. UDP-N-acetyl-D-galactosamine transport via diffusion (extracellular to periplasm)
   UDP-N-acetyl-D-galactosamine [extracellular] ⇌ UDP-N-acetyl-D-galactosamine [periplasm]
   Genes: (c0388) or (c1071) or (c1822) or (c2758)

235. UDPgalactose transport via diffusion (extracellular to periplasm)
   UDPgalactose [extracellular] ⇌ UDPgalactose [periplasm]
   Genes: (c0388) or (c1071) or (c1822) or (c2758)

236. UDP-D-glucuronate transport via diffusion (extracellular to periplasm)
   UDP-D-glucuronate [extracellular] ⇌ UDP-D-glucuronate [periplasm]
   Genes: (c0388) or (c1071) or (c1822) or (c2758)

237. UDPglucose transport via diffusion (extracellular to periplasm)
   UDPglucose [extracellular] ⇌ UDPglucose [periplasm]
   Genes: (c0388) or (c1071) or (c1822) or (c2758)

238. UMP transport via diffusion (extracellular to periplasm)
   UMP [extracellular] ⇌ UMP [periplasm]
   Genes: (c1071) or (c1822) or (c2758) or (c0388)

239. uracil transport via diffusion (extracellular to periplasm)
   Uracil [extracellular] ⇌ Uracil [periplasm]
   Genes: (c0388) or (c1071) or (c1822) or (c2758)

240. Urea transport via diffusion (extracellular to periplasm)
   Urea [extracellular] ⇌ Urea [periplasm]
   Genes: (c0388) or (c1071) or (c1822) or (c2758)

241. L-valine transport via diffusion (extracellular to periplasm)
   L-Valine [extracellular] ⇌ L-Valine [periplasm]
   Genes: (c0388) or (c1071) or (c1822) or (c2758)

242. xanthine transport via diffusion (extracellular to periplasm)
   Xanthine [extracellular] ⇌ Xanthine [periplasm]
   Genes: (c0388) or (c1071) or (c1822) or (c2758)

243. XMP transport via diffusion (extracellular to periplasm)
   Xanthosine 5'-phosphate [extracellular] ⇌ Xanthosine 5'-phosphate [periplasm]
   Genes: (c0388) or (c1071) or (c1822) or (c2758)

244. xanthosine transport via diffusion (extracellular to periplasm)
   Xanthosine [extracellular] ⇌ Xanthosine [periplasm]
   Genes: (c0388) or (c1071) or (c1822) or (c2758)

245. D-xylose transport via diffusion (extracellular to periplasm)
   D-Xylose [extracellular] ⇌ D-Xylose [periplasm]
   Genes: (c0388) or (c1071) or (c1822) or (c2758)

246. L-xylulose transport via diffusion (extracellular to periplasm)
   L-Xylulose [extracellular] ⇌ L-Xylulose [periplasm]
   Genes: (c0388) or (c1071) or (c1822) or (c2758)

247. zinc (Zn+2) transport via diffusion (extracellular to periplasm)
   Zinc [extracellular] ⇌ Zinc [periplasm]
   Genes: (c0388) or (c1071) or (c1822) or (c2758)